AGORA2 Streptococcus sanguinis SK1056: Phenylalanine metabolism
Organism: Streptococcus sanguinis SK1056
16 reactions and 22 genes.

1. 3-deoxy-D-arabino-heptulosonate 7-phosphate synthetase, EC 4.1.2.15
   D-Erythrose 4-phosphate + H2O + Phosphoenolpyruvate -> 2-Dehydro-3-deoxy-D-arabino-heptonate 7-phosphate + phosphate  (cytosol)
   Genes: unknown gene and (HMPREF9393_RS06210 or HMPREF9393_RS06215) and unknown gene

2. 3-dehydroquinate synthase, EC 4.2.3.4
   2-Dehydro-3-deoxy-D-arabino-heptonate 7-phosphate -> 3-Dehydroquinate + phosphate  (cytosol)
   Genes: HMPREF9393_RS01670 or WP_002920829.1

3. 3-dehydroquinate dehydratase, irreversible, EC 4.2.1.10
   3-Dehydroquinate -> 3-Dehydroshikimate + H2O  (cytosol)
   Genes: HMPREF9393_RS01660 or WP_002915365.1

4. shikimate dehydrogenase, EC 1.1.1.25
   3-Dehydroshikimate + H+ + NADPH <-> NADP+ + Shikimate  (cytosol)
   Genes: HMPREF9393_RS01665

5. shikimate kinase, EC 2.7.1.71
   ATP + Shikimate -> ADP + H+ + Shikimate 5-phosphate  (cytosol)
   Genes: 888820.3.342_1.peg

6. 3-phosphoshikimate 1-carboxyvinyltransferase, EC 2.5.1.19
   Phosphoenolpyruvate + Shikimate 5-phosphate <-> 5-O-(1-Carboxyvinyl)-3-phosphoshikimate + phosphate  (cytosol)
   Genes: 888820.3.341.peg

7. chorismate synthase, EC 4.2.3.5
   5-O-(1-Carboxyvinyl)-3-phosphoshikimate -> chorismate + phosphate  (cytosol)
   Genes: 888820.3.338.peg

8. chorismate mutase, EC 5.4.99.5
   chorismate -> Prephenate  (cytosol)
   Genes: 888820.3.539_10.peg

9. L-arogenate:2-oxoglutarate aminotransferase, EC 2.6.1.57
   L-Arogenate + Oxaloacetate <-> L-aspartate + Prephenate  (cytosol)
   Genes: 888820.3.1804_18.peg or 888820.3.361_20.peg or 888820.3.431_21.peg or 888820.3.88_21.peg

10. prephenate dehydratase, EC 4.2.1.51
   H+ + Prephenate -> CO2 + H2O + keto-phenylpyruvate  (cytosol)
   Genes: 888820.3.343_13.peg

11. Phenylalanine Transaminase, EC 2.6.1.1, 2.6.1.42, 2.6.1.5, 2.6.1.57, 2.6.1.58, 2.6.1.9
   2-Oxoglutarate + L-phenylalanine <-> L-glutamate + keto-phenylpyruvate  (cytosol)
   Genes: 888820.3.1804_18.peg or 888820.3.361_20.peg or 888820.3.431_21.peg or 888820.3.88_21.peg

12. 3,4-Dihydroxy-L-phenylalanine:2-oxoglutarate aminotransferase
   2 L-dopa + 2 2-Oxoglutarate <-> 2 3-(4-hydroxyphenyl)pyruvate + 2 L-glutamate + O2  (cytosol)
   Genes: WP_002920629.1

13. 2-hydroxy-6-ketonona-2,4-dienedioic acid hydrolase, EC 3.7.1.-
   H2O + 2-Hydroxy-6-oxonona-2,4-diene-1,9-dioate -> H+ + 2-Oxopent-4-enoate + Succinate  (cytosol)
   Genes: HMPREF9393_RS06520

14. 2-hydroxy-6-ketononotrienedioate hydrolase, EC 3.7.1.14
   H2O + 2-hydroxy-6-ketononatrienedioate -> Fumarate + H+ + 2-Oxopent-4-enoate  (cytosol)
   Genes: HMPREF9393_RS06520

15. L-Phenylalanine Carboxy-Lyase, EC 4.1.1.28, 4.1.1.53
   H+ + L-phenylalanine -> CO2 + 2-phenylethanamine  (cytosol)
   Genes: WP_002904935.1 or HMPREF9393_RS01430

16. L-Phenylalanine ammonia-lyase
   L-phenylalanine <-> trans-Cinnamate + Ammonium  (cytosol)
   Genes: HMPREF9393_RS10905 or WP_002923287.1

Genes: 888820.3.539_10.peg, 888820.3.338.peg, HMPREF9393_RS06210, HMPREF9393_RS06215, WP_002920629.1, HMPREF9393_RS01670, WP_002920829.1, HMPREF9393_RS01660, WP_002915365.1, HMPREF9393_RS06520, 888820.3.1804_18.peg, 888820.3.361_20.peg, 888820.3.431_21.peg, 888820.3.88_21.peg, WP_002904935.1, HMPREF9393_RS01430, 888820.3.343_13.peg, 888820.3.341.peg, HMPREF9393_RS10905, WP_002923287.1, HMPREF9393_RS01665, 888820.3.342_1.peg